One subsystem of SRR9275368.asm1 (Gibbons-Lab/2021_microbiome_course_data), a genome-scale metabolic model of an organism or community that the file does not name: 4 reactions and 2 genes.
The model file names no subsystems; reactions are grouped by the subsystem or pathway that their identifiers have in BiGG, VMH, KEGG or MetaCyc, so a group may be only a fragment of its pathway.

reaction | equation | compartment | EC | gene rule | PMID
Dehydroglycine Hydratase | Dehydroglycine + H2O + H+ → Glyoxylate + Ammonium | cytosol | - | none (spontaneous) | -
Glycolate dehydrogenase (NAD) | Glyoxylate + H+ + Nicotinamide adenine dinucleotide - reduced → Glycolate + Nicotinamide adenine dinucleotide | cytosol | 1.1.1.26, 1.1.1.29, 1.1.1.79 | k141_300_244 | -
Glycolate dehydrogenase (NADP) | Glyoxylate + H+ + Nicotinamide adenine dinucleotide phosphate - reduced → Glycolate + Nicotinamide adenine dinucleotide phosphate | cytosol | 1.1.1.79 | k141_300_244 | -
Glycerate kinase | ATP + (R)-Glycerate → 3-Phospho-D-glycerate + ADP + H+ | cytosol | 2.7.1.31 | k141_260_38 | -

Subsystem: Glyoxylate Metabolism